AGORA2 Bacillus cereus E33L: Fructose and mannose metabolism
Organism: Bacillus cereus E33L
15 reactions and 30 genes.

reaction | equation | compartment | EC | gene rule | PMID
ATP:erythritol 4-phosphotransferase | ATP + Erythritol ⇌ ADP + D-Erythritol 4-phosphate | cytosol | - | BF28_RS25645 or WP_000759987.1 | -
D-Fructose 1-Phosphate D-Glyceraldehyde-3-Phosphate-Lyase | D-Fructose 1-phosphate ⇌ Dihydroxyacetone phosphate + D-Glyceraldehyde | cytosol | 4.1.2.13 | BF28_RS04240 or BF28_RS21960 | -
Triokinase | ATP + D-Glyceraldehyde → ADP + Glyceraldehyde 3-phosphate + H+ | cytosol | 2.7.1.28 | BF28_RS17945 or BF28_RS02540 or BF28_RS16655 or WP_000869558.1 or BF28_RS23985 or BF28_RS29295 | -
Fructose-2, 6-Bisphosphate 2-Phosphatase | beta-D-fructofuranose 2,6-bisphosphate(4-) + H2O → D-Fructose 6-phosphate + phosphate | cytosol | 3.1.3.46 | BF28_RS15610 or BF28_RS10485 | -
ADP:D-fructose-6-phosphate 1-phosphotransferase | ADP + D-Fructose 6-phosphate ⇌ AMP + D-Fructose 1,6-bisphosphate + H+ | cytosol | - | WP_001132832.1 or BF28_RS27630 | -
ITP:D-fructose-6-phosphate 1-phosphotransferase | D-Fructose 6-phosphate + ITP(3-) ⇌ D-Fructose 1,6-bisphosphate + H+ + IDP(3-) | cytosol | - | WP_000148224.1 or BF28_RS03370 or BF28_RS03365 | -
Mannose-6-Phosphate Isomerase | D-Mannose 6-phosphate ⇌ D-Fructose 6-phosphate | cytosol | 5.3.1.8 | BF28_RS15040 or BF28_RS16460 | -
UTP:D-Fructose-6-Phosphate 1-Phosphotransferase | D-Fructose 6-phosphate + UTP → D-Fructose 1,6-bisphosphate + H+ + UDP | cytosol | - | BF28_RS03370 or WP_000148224.1 or BF28_RS03365 | -
Fucokinase | ATP + L-fucose → ADP + L-Fucose 1-phosphate + H+ | cytosol | 2.7.1.52 | BF28_RS12460 or WP_000562121.1 or BF28_RS21955 or WP_000640769.1 | -
mannose-1-phosphate guanylyltransferase | GTP + H+ + D-Mannose 1-phosphate → GDP-alpha-D-mannose(2-) + Diphosphate | cytosol | 2.7.7.13 | BF28_RS09625 or BF28_RS09625 | -
Phosphomannomutase | D-Mannose 1-phosphate ⇌ D-Mannose 6-phosphate | cytosol | 5.4.2.8 | BF28_RS09625 | -
salicylaldehyde:NAD+ oxidoreductase | H2O + NAD+ + Salicylaldehyde ⇌ 2 H+ + NADH + Salicylic acid, o-Hydroxybenzoic acid | cytosol | - | BF28_RS12035 or WP_001290625.1 or BF28_RS19120 or WP_000414848.1 | -
xylose isomerase | D-glucose ⇌ D-Fructose | cytosol | 5.3.1.5 | BF28_RS06320 or WP_000103658.1 | -
Hexokinase (D-Fructose:ATP) | ATP + D-Fructose → ADP + D-Fructose 6-phosphate + H+ | cytosol | 2.7.1.1, 2.7.1.4 | - | -
UTP:D-Tagatose 6-phosphate 1-phosphotransferase | D-Tagatose 6-phosphate + UTP ⇌ H+ + D-Tagatose 1,6-biphosphate + UDP | cytosol | - | BF28_RS03365 or WP_000148224.1 or BF28_RS03370 | -